Reactions with no subsystem in Bacteroides thetaiotaomicron VPI-5482
Subsystem of BTH_iAH991_w_gprs_copy (wbryant/incognito), a genome-scale metabolic model of Bacteroides thetaiotaomicron VPI-5482. It holds 111 reactions and 244 genes.

1. 2-aminoethylphosphonate:pyruvate aminotransferase (2AMEPHPAT)
   (2-Aminoethyl)phosphonate + pyruvate <=> L-Alanine + phosphonoacetaldehyde  (cytoplasm)
   Genes: BT_1718

2. Biomass reaction Bacteroides thetaiotaomicron (Biomass_BT_v2)
   34.7965 H2O [cytoplasm] + 0.25601 L-Glutamate [cytoplasm] + 0.50006 L-Alanine [cytoplasm] + 0.004668 acyl carrier protein [cytoplasm] + 0.004668 CoA [cytoplasm] + 0.004668 NADP+ [cytoplasm] + 0.004668 NAD+ [cytoplasm] + 0.004668 Sodium [cytoplasm] + 40.1701 ATP(4-) [cytoplasm] + 0.004668 Adenosylcobalamin [cytoplasm] + 0.23468 L-Aspartate [cytoplasm] + 0.2091 GTP [cytoplasm] + 0.004668 10-Formyltetrahydrofolate [cytoplasm] + 0.004668 5,6,7,8-Tetrahydrofolate [cytoplasm] + 0.25601 L-Glutamine [cytoplasm] + 0.5958 Glycine [cytoplasm] + 0.092623 L-Histidine [cytoplasm] + 0.43866 L-Leucine [cytoplasm] + 0.24665 L-Threonine [cytoplasm] + 0.004668 S-Adenosyl-L-methionine [cytoplasm] + 0.004668 Menaquinol 10 [cytoplasm] + 0.004668 Menaquinol 11 [cytoplasm] + 0.004668 Menaquinol 7 [cytoplasm] + 0.004668 Menaquinol 8 [cytoplasm] + 0.004668 Menaquinol 9 [cytoplasm] + 0.08898 L-Cysteine [cytoplasm] + 0.21543 L-Proline [cytoplasm] + 0.28828 L-Arginine [cytoplasm] + 0.18056 L-Phenylalanine [cytoplasm] + 0.23468 L-Asparagine [cytoplasm] + 0.004668 Biotin [cytoplasm] + 0.14934 L-Methionine [cytoplasm] + 0.004668 Calcium [cytoplasm] + 0.12988 CTP [cytoplasm] + 0.010648 Phosphatidylglycerol (ditetradecanoyl, n-C14:0) [cytoplasm] + 0.010648 cardiolipin (tetratetradecanoyl, n-C14:0) [cytoplasm] + 0.010648 Phosphatidylglycerol (dihexadecanoyl, n-C16:0) [cytoplasm] + 0.010648 cardiolipin (tetrahexadecanoyl, n-C16:0) [cytoplasm] + 0.010648 Phosphatidylglycerol (dioctadecanoyl, n-C18:0) [cytoplasm] + 0.010648 cardiolipin (tetraoctadecanoyl, n-C18:0) [cytoplasm] + 0.010648 cardiolipin (12-methyl-tetradecanoyl, anteiso-C15) [cytoplasm] + 0.010648 Phosphatidylglycerol (14-methyl-hexadecanoyl, anteiso-C17) [cytoplasm] + 0.010648 cardiolipin (14-methyl-hexadecanoyl, anteiso-C17) [cytoplasm] + 0.010648 cardiolipin (12-methyl-tridecanoyl, iso-C14) [cytoplasm] + 0.010648 cardiolipin (13-methyl-tetradecanoyl, iso-C15) [cytoplasm] + 0.010648 cardiolipin (14-methyl-pentadecanoyl, iso-C16) [cytoplasm] + 0.010648 Phosphatidylglycerol (15-methyl-hexadecanoyl, iso-C17) [cytoplasm] + 0.010648 cardiolipin (15-methyl-hexadecanoyl, iso-C17) [cytoplasm] + 0.004668 Co2+ [cytoplasm] + 0.004668 Capsule polysaccharide (B.thetaiotaomicron specific) [extracellular] + 0.004668 Spermidine [cytoplasm] + 0.14027 UTP [cytoplasm] + 0.33355 L-Lysine [cytoplasm] + 0.01945 Lipopolysacharide BT [extracellular] + 0.004668 Ceramide phosphoethanolamine (B. thetaiotaomicron specific) [extracellular] + 0.004668 Sphingomyelin (B. thetaiotaomicron specific) [extracellular] + 0.004668 Fe2+ [cytoplasm] + 0.004668 Fe3+ [cytoplasm] + 0.004668 FAD [cytoplasm] + 0.023503 dTTP [cytoplasm] + 0.2097 L-Serine [cytoplasm] + 0.023503 dATP [cytoplasm] + 0.004668 Protoheme [cytoplasm] + 0.28255 L-Isoleucine [cytoplasm] + 0.004668 potassium [cytoplasm] + 0.004668 5-Methyltetrahydrofolate [cytoplasm] + 0.004668 magnesium [cytoplasm] + 0.004668 Mn2+ [cytoplasm] + 0.023503 dGTP [cytoplasm] + 0.023503 dCTP [cytoplasm] + 0.004668 Pyridoxal 5'-phosphate [cytoplasm] + 0.010648 phosphatidylethanolamine (dihexadecanoyl, n-C16:0) [cytoplasm] + 0.010648 Phosphatidylglycerol (didodecanoyl, n-C12:0) [cytoplasm] + 0.010648 Phosphatidylglycerol (dioctadec-11-enoyl, n-C18:1) [cytoplasm] + 0.092476 Peptidoglycan subunit of Escherichia coli [cytoplasm] + 0.092476 Undecaprenyl diphosphate [cytoplasm] + 0.010648 phosphatidylethanolamine (didodecanoyl, n-C12:0) [cytoplasm] + 0.010648 phosphatidylethanolamine (ditetradecanoyl, n-C14:0) [cytoplasm] + 0.010648 phosphatidylethanolamine (dioctadecanoyl, n-C18:0) [cytoplasm] + 0.010648 phosphatidylethanolamine (dioctadec-11-enoyl, n-C18:1) [cytoplasm] + 0.010648 Phosphatidylethanolamine (12-methyl-tetradecanoyl, anteiso-C15) [cytoplasm] + 0.010648 Phosphatidylethanolamine (14-methyl-hexadecanoyl, anteiso-C17) [cytoplasm] + 0.010648 Phosphatidylethanolamine (12-methyl-tridecanoyl, iso-C14) [cytoplasm] + 0.010648 Phosphatidylethanolamine (13-methyl-tetradecanoyl, iso-C15) [cytoplasm] + 0.010648 Phosphatidylethanolamine (14-methyl-pentadecanoyl, iso-C16) [cytoplasm] + 0.010648 Phosphatidylethanolamine (15-methyl-hexadecanoyl, iso-C17) [cytoplasm] + 0.004668 Riboflavin [cytoplasm] + 0.004668 Thiamine diphosphate [cytoplasm] + 0.13425 L-Tyrosine [cytoplasm] + 0.055157 L-Tryptophan [cytoplasm] + 0.4116 L-Valine [cytoplasm] + 0.004668 Zinc [cytoplasm] => 40 H+ [cytoplasm] + 39.9953 phosphate [cytoplasm] + 40 ADP [cytoplasm] + 0.004668 apoprotein [cytoplasm] + 0.60238 Diphosphate [cytoplasm]

3. alpha-fucosidase, 3-fucosyllactose (extracellular) (3FUCLAC_FUCASEe)
   H2O + 3-Fucosyllactose (HMO, PMID:11425797) => L-Fucose + Lactose  (extracellular)
   Genes: (BT_1625 or BT_4136) and ((BT_4134 and BT_4135) or (BT_1630 and BT_1631))

4. N-acetylglucosaminidase, N-glycans, extracellular (AHEXASE2e)
   H2O + de-Fuc form of PA6 (w/o peptide linkage) => N-Acetyl-D-glucosamine + de-Fuc, reducing GlcNAc removed form of PA6 (w/o peptide linkage)  (extracellular)
   Genes: BT_4394 or BT_4395 or BT_4337 or BT_3598 or BT_1627 or BT_3868 or BT_0459 or BT_0460 or BT_0506 or BT_4681 or BT_1621 or BT_3178 or BT_0456 or BT_1051 or BT_2459

5. beta-N-acetylhexosaminidase, extracellular (AHEXASE3e)
   H2O + N,N'-diacetylchitobiose => 2 N-Acetyl-D-glucosamine  (extracellular)
   Genes: BT_4394 or BT_4395 or BT_4337 or BT_3598 or BT_1627 or BT_3868 or BT_0459 or BT_0460 or BT_0506 or BT_4681 or BT_1621 or BT_3178 or BT_0456 or BT_1051 or BT_2459

6. O-Acetyl-L-homoserine acetate-lyase (adding methanethiol) (AHSERL3)
   O-Acetyl-L-homoserine + Reduced thioredoxin + Thiosulfate <=> H+ + Acetate + L-Homocysteine + Oxidized thioredoxin + Sulfite  (cytoplasm)
   Genes: BT_1923 or BT_2387

7. D-alanine-D-alanine dipeptidase, extracellular (ALAALADe)
   H2O + D-Alanyl-D-alanine => 2 D-Alanine  (extracellular)
   Genes: BT_3007 or BT_3187

8. Alpha-mannan degradation, extracellular (AMANNANASEe)
   139 H2O + Alpha-mannan, yeast, has a MW of about 25000 (PMID: 5461381), equals ~ 140 mannose units. => 140 D-Mannose  (extracellular)
   Genes: (BT_3990 or BT_2629 or BT_2199 or BT_3784 or BT_3962 or BT_4092) and (BT_3991 or BT_3858 or BT_1769 or BT_1878 or BT_3130 or BT_3773) and (BT_3994 or BT_3792 or BT_2623 or BT_2949 or BT_3501 or BT_1883 or BT_3524 or BT_3301 or BT_3521) and ((BT_2625 and BT_2626) or (BT_3788 and BT_3789) or (BT_3854 and BT_3855))

9. S-adenosylmethionine:2-demethylmenaquinone methyltransferase (menaquinol 7) (AMMQLT7)
   S-Adenosyl-L-methionine + 2-Demethylmenaquinol 7 => H+ + S-Adenosyl-L-homocysteine + Menaquinol 7  (cytoplasm)
   Genes: BT_0853 or BT_4216

10. fumarate reductase (FRD8)
   Fumarate + Menaquinol 7 => Succinate + Menaquinone 7  (cytoplasm)
   Genes: BT_3054 and BT_3055

11. hydrolysis of Prolylglycine by predicted non-cytosolic proline peptidase (AMPTASEPGe)
   H2O + L-Prolinylglycine => L-Proline + Glycine  (extracellular)
   Genes: BT_0587

12. Hydrolysis of L-argininyl-L-arginine (ARGARG1c)
   H2O + L-argininyl-L-arginine <=> 2 L-Arginine  (cytoplasm)
   Genes: BT_1846

13. Hydrolysis of L-phenylalanyl-L-arginine (PHEARG1c)
   H2O + L-phenylalanyl-L-arginine <=> L-Arginine + L-Phenylalanine  (cytoplasm)
   Genes: BT_1846

14. hydrolysis of L-Carnosine for uptake (CARNCNc)
   H2O + carnosine <=> L-Histidine + beta-Alanine  (cytoplasm)
   Genes: BT_4045 or BT_1615

15. Ceramide-1 synthase (B.thetaioataomicron specific) (CERS_BT)
   sphinganine(1+) + fa11coa, Iso-C17:0 CoA Isoheptadecanoyl-CoA => H+ + CoA + Ceramide-1 (Sphinganine:C15:0 anteiso)(B. thetaiotaomicron specific)  (cytoplasm)

16. choline phosphotransferase (CEPTC_BT)
   CDPcholine + Ceramide-1 (Sphinganine:C15:0 anteiso)(B. thetaiotaomicron specific) => H+ + CMP + Sphingomyelin (B. thetaiotaomicron specific)  (cytoplasm)

17. ethanolamine phosphotransferase (B.thetaiotaomicron specific) (CEPTE_BT)
   Ceramide-1 (Sphinganine:C15:0 anteiso)(B. thetaiotaomicron specific) + CDP-ethanolamine(1-) => H+ + CMP + Ceramide phosphoethanolamine (B. thetaiotaomicron specific)  (cytoplasm)

18. CMP-3-deoxy-D-glycero-D-galacto-nonulosonic acid  (CMP-KDN) synthetase (CKDNS)
   CTP + 2-keto-3-deoxy-D-glycero-D-galactononic acid => Diphosphate + CMP-3-deoxy-D-glycero-D-galacto-nonulosonic acid  (cytoplasm)
   Genes: BT_1715

19. Capsular polysaccharide synthesis (B. thetaiotaomicron specific) (CPSS_BT)
   (2-Aminoethyl)phosphonate + CMP-3-deoxy-D-glycero-D-galacto-nonulosonic acid + GDP-L-fucose + dTDP-L-rhamnose + UDP-N-acetyl-D-mannosaminouronate => Capsule polysaccharide (B.thetaiotaomicron specific)  (cytoplasm)
   Genes: BT_0033 and BT_0378 and BT_0381 and BT_0382 and BT_0391 and BT_0394 and BT_0598 and BT_1343 and BT_1346 and BT_1355 and BT_1644 and BT_1653 and BT_1708 and BT_1722 and BT_2872

20. 4-carboxymuconolactone decarboxylase (CMLDC), EC 4.1.1.44
   2-Carboxy-2,5-dihydro-5-oxofuran-2-acetate => H+ + CO2 + 5-Oxo-4,5-dihydrofuran-2-acetate  (cytoplasm)
   Genes: BT_1393

21. 1,4-dihydroxy-2-naphthoate octaprenyltransferase (demethylmenaquinol 10) (DHNAOT10)
   14 H+ + 2 1,4-Dihydroxy-2-naphthoate + all-trans-Octaprenyl diphosphate => 2 H2O + 2 CO2 + Diphosphate + 2-Demethylmenaquinol 10  (cytoplasm)

22. S-adenosylmethionine:2-demethylmenaquinone methyltransferase (menaquinol 10) (AMMQLT10)
   S-Adenosyl-L-methionine + 2-Demethylmenaquinol 10 => H+ + S-Adenosyl-L-homocysteine + Menaquinol 10  (cytoplasm)
   Genes: BT_0853 or BT_4216

23. fumarate reductase (FRD10)
   Fumarate + Menaquinol 10 => Succinate + Menaquinone 10  (cytoplasm)
   Genes: BT_3054 and BT_3055

24. 1,4-dihydroxy-2-naphthoate octaprenyltransferase (demethylmenaquinol 11) (DHNAOT11)
   6 H2O + 3 1,4-Dihydroxy-2-naphthoate + all-trans-Octaprenyl diphosphate => H+ + 8 CO2 + Diphosphate + 2-Demethylmenaquinol 11  (cytoplasm)

25. S-adenosylmethionine:2-demethylmenaquinone methyltransferase (menaquinol 11) (AMMQLT11)
   S-Adenosyl-L-methionine + 2-Demethylmenaquinol 11 => H+ + S-Adenosyl-L-homocysteine + Menaquinol 11  (cytoplasm)
   Genes: BT_0853 or BT_4216

26. fumarate reductase (FRD11)
   Fumarate + Menaquinol 11 => Succinate + Menaquinone 11  (cytoplasm)
   Genes: BT_3054 and BT_3055

27. 1,4-dihydroxy-2-naphthoate octaprenyltransferase (demethylmenaquinol 9) (DHNAOT9)
   8 H2O + 2 1,4-Dihydroxy-2-naphthoate + all-trans-Octaprenyl diphosphate => 14 H+ + 7 CO2 + Diphosphate + 2-Demethylmenaquinol 9  (cytoplasm)
   Genes: BT_2014 or BT_2015

28. S-adenosylmethione:2-demthylmenaquinone methyltransferase (menaquinone 9) (AMMQLT9)
   H+ + S-Adenosyl-L-methionine + 2-Demethylmenaquinol 9 => S-Adenosyl-L-homocysteine + Menaquinol 9  (cytoplasm)
   Genes: BT_0853 or BT_4216

29. fumarate reductase (FRD9)
   Fumarate + Menaquinol 9 => Succinate + Menaquinone 9  (cytoplasm)
   Genes: BT_3054 and BT_3055

30. 4-hydroxy-3-methylbut-2-enyl diphosphate reductase (NADP) (DMPPS2)
   H+ + NADPH + 1-hydroxy-2-methyl-2-(E)-butenyl 4-diphosphate => H2O + NADP+ + Dimethylallyl diphosphate  (cytoplasm)
   Genes: BT_2061

31. Deoxyribokinase (DRBKr)
   H+ + ADP + 2-Deoxy-D-ribose 5-phosphate <=> ATP(4-) + Deoxyribose  (cytoplasm)
   Genes: BT_2799 or BT_3576 or (BT_2803 and BT_2804)

32. Butyrate kinase (BUTK)
   ATP(4-) + Butyrate (n-C4:0) => ADP + Butanoyl phosphate  (cytoplasm)
   Genes: BT_2552

33. 2-dehydro-3-deoxygluconate kinase (DDGLKr)
   ATP(4-) + 2-Dehydro-3-deoxy-D-gluconate <=> H+ + ADP + 2-Dehydro-3-deoxy-D-gluconate 6-phosphate  (cytoplasm)
   Genes: BT_0488

34. glycerol kinase (reversible) (GLYKr)
   ATP(4-) + Glycerol <=> H+ + ADP + Glycerol 3-phosphate  (cytoplasm)

35. Tetraacyldisaccharide 4'kinase (TDSK_BT)
   ATP(4-) + lipidAds_BT => H+ + ADP + lipidA_BT  (cytoplasm)
   Genes: BT_1880

36. 3-deoxy-D-manno-octulosonic acid transferase (MOAT_BT)
   CMP-3-deoxy-D-manno-octulosonate + lipidA_BT => H+ + CMP + KDO-lipid IV(A)_BT  (cytoplasm)
   Genes: BT_2747

37. Endotoxin Synthesis (lauroyl transferase) (EDTXS1_BT)
   Dodecanoyl-ACP (n-C12:0ACP) + KDO-lipid IV(A)_BT => acyl carrier protein + KDO-lipid IV(A)_BT  (cytoplasm)
   Genes: BT_2152

38. Formation of lipidA and sugar core for LPS (RFA_BT)
   ADP-D-glycero-D-manno-heptose + ADP-L-glycero-D-manno-heptose + KDO-lipid IV(A)_BT + 2 UDPglucose + UDPgalactose + ADP-L-glycero-D-manno-heptose-7-phosphate => 3 ADP + 3 UDP + core_lps_bt  (cytoplasm)

39. Formation for LPS from Core oligosaccharide-Lipid A and O-chain (LPSSYN_BT)
   2 UDP-N-acetyl-D-glucosamine + ADP-D-glycero-D-manno-heptose + 3 GDP-L-fucose + UDPglucose + core_lps_bt + 2 UDPgalactose => ADP + 3 GDP + 5 UDP + Lipopolysacharide BT  (cytoplasm)

40. thiamine-phosphate kinase (TMPKr)
   ATP(4-) + Thiamin monophosphate <=> ADP + Thiamine diphosphate  (cytoplasm)
   Genes: BT_1882

41. ATPD-xylulose 5-phosphotransferase (XYLKr)
   ATP(4-) + D-Xylulose <=> H+ + ADP + D-Xylulose 5-phosphate  (cytoplasm)
   Genes: BT_0792 or BT_4423

42. ferredoxin:NAD+ oxidoreductase (FDNADOX)
   NAD+ + Reduced ferredoxin <=> H+ + NADH + Oxidized ferredoxin  (cytoplasm)

43. 2-oxoglutarate synthase (rev) (OOR2r)
   CO2 + Reduced ferredoxin + Succinyl-CoA <=> H+ + 2-Oxoglutarate + CoA + Oxidized ferredoxin  (cytoplasm)
   Genes: (BT_0329 and BT_0330 and BT_0331 and BT_0333) or (BT_2836 and BT_2837)

44. 3-Phosphoserine2-oxoglutarate aminotransferase (PSERTr)
   2-Oxoglutarate + O-Phospho-L-serine <=> L-Glutamate + 3-Phosphohydroxypyruvate  (cytoplasm)
   Genes: BT_1153

45. Glutamine-fructose-6-phosphate transaminase (GF6PTAr)
   L-Glutamine + D-Fructose 6-phosphate <=> L-Glutamate + D-Glucosamine 6-phosphate  (cytoplasm)
   Genes: BT_0554

46. tetrahydrofolate NADP oxidoreductase (FOLR)
   2 NADP+ + 5,6,7,8-Tetrahydrofolate <=> H+ + 2 NADPH + Folate  (cytoplasm)
   Genes: BT_0106 or BT_2048

47. Intracellular endofructanase (FRUASE3)
   H2O + Levanbiose => 2 D-Fructose  (cytoplasm)
   Genes: BT_1765

48. monofucosyl-monosialyl-lacto-N-hexaose degradation by alpha-fucosidase, sialidase, N-acetylglutaminidase and beta-galactosidase (extracellular) (FUCNEULACNHX_DEGe)
   8 H2O + 2 monofucosyl-monosialyl-lacto-N-hexaose (HMO, PMID: 17002410) => 2 L-Fucose + 2 N-Acetyl-D-glucosamine + 2 N-Acetylneuraminate + 2 D-Galactose + Lacto-N-neotetraose (HMO, PMID:11425797) + Lacto-N-tetraose (HMO, PMID:11425797)  (extracellular)
   Genes: (BT_1625 or BT_4136) and (BT_0455 or BT_2194 or BT_2892) and (BT_1626 or BT_0461) and (BT_1627 or BT_1632 or BT_4132 or BT_0459 or BT_0460 or BT_1038 or BT_1044 or BT_1048 or BT_1051 or BT_4295 or BT_2825) and ((BT_1630 and BT_1631) or (BT_4134 and BT_4135) or (BT_1039 and BT_1040) or (BT_1042 and BT_1043) or (BT_1046 and BT_1047) or (BT_4297 and BT_4298) or (BT_2818 and BT_2819) or (BT_2820 and BT_2821))

49. Lacto-N-tetraose degradation by beta-galactosidase and N-acetylglucosaminidase, extracellular (LACNTTR_DEGe)
   2 H2O + Lacto-N-tetraose (HMO, PMID:11425797) => Lactose + N-Acetyl-D-glucosamine + D-Galactose  (extracellular)
   Genes: (BT_1626 or BT_0461) and (BT_1627 or BT_1632 or BT_4132 or BT_0459 or BT_0460 or BT_1038 or BT_1044 or BT_1048 or BT_1051 or BT_4295 or BT_2825) and ((BT_1630 and BT_1631) or (BT_4134 and BT_4135) or (BT_1039 and BT_1040) or (BT_1042 and BT_1043) or (BT_1046 and BT_1047) or (BT_4297 and BT_4298) or (BT_2818 and BT_2819) or (BT_2820 and BT_2821))

50. beta-galactosidase, extracellular (GALASE1e)
   2 H2O + de-Fuc, reducing GlcNAc removed, de-Sia form of PA6 (w/o peptide linkage) => de-Fuc, reducing GlcNAc removed, de-Sia, de-Gal form of PA6 (w/o peptide linkage) + 2 D-Galactose  (extracellular)
   Genes: BT_0290 or BT_0461 or BT_0757 or BT_0983 or BT_0992 or BT_0993 or BT_0996 or BT_1626 or BT_2190 or BT_2680 or BT_2922 or BT_2969 or BT_3092 or BT_3114 or BT_3179 or BT_3293 or BT_3340 or BT_3513 or BT_3654 or BT_4050 or BT_4152 or BT_4156 or BT_4160 or BT_4181 or BT_4241 or BT_4667 or BT_4684

51. beta-N-acetylhexosaminidase, extracellular (AHEXASEe)
   2 H2O + de-Fuc, reducing GlcNAc removed, de-Sia, de-Gal form of PA6 (w/o peptide linkage) => 2 N-Acetyl-D-glucosamine + (alpha-D-mannosyl)2-beta-D-mannosyl-N-acetylglucosamine  (extracellular)
   Genes: BT_4394 or BT_4395 or BT_4337 or BT_3598 or BT_1627 or BT_3868 or BT_0459 or BT_0460 or BT_0506 or BT_4681 or BT_1621 or BT_3178 or BT_0456 or BT_1051 or BT_2459

52. alpha-mannosidase, extracellular (A_MANASEe)
   2 H2O + (alpha-D-mannosyl)2-beta-D-mannosyl-N-acetylglucosamine => 2 D-Mannose + beta-1,4-mannose-N-acetylglucosamine  (extracellular)
   Genes: BT_3774 or BT_3990 or BT_2199 or BT_2105 or BT_4072 or BT_4092 or BT_3784 or BT_3527 or BT_3530 or BT_3962

53. beta-mannosidase, extracellular (B_MANNASEe)
   H2O + beta-1,4-mannose-N-acetylglucosamine => N-Acetyl-D-glucosamine + D-Mannose  (extracellular)
   Genes: BT_0458 or BT_2855 or BT_4074 or BT_2432 or BT_3599

54. Bile acid hydrolase (glycocholate) (GCHOLAH)
   H2O + glycocholate => H+ + Cholate + Glycine  (cytoplasm)
   Genes: BT_1259 or BT_2086

55. hydrolysis of glycylycine, irreversible (GLYGLYHyi)
   H2O + Glycyl-glycine => 2 Glycine  (cytoplasm)
   Genes: BT_3464 or BT_3926 or BT_3996 or BT_0149 or BT_4193 or BT_3254 or BT_1260 or BT_1261 or BT_1314

56. hydrolysis of Glycylleucine by predicted non-cytosolic leucine peptidase (GLYLEUHYDROe)
   H2O + Glycylleucine => Glycine + L-Leucine  (extracellular)
   Genes: BT_2548

57. hydrolysis of glycylphenylalanine, irreversible (GLYPHEHYi)
   H2O + Glycylphenylalanine => Glycine + L-Phenylalanine  (cytoplasm)
   Genes: BT_3464 or BT_3926 or BT_3996 or BT_0149 or BT_4193 or BT_3254 or BT_1260 or BT_1261 or BT_1314

58. hydrolysis of Glycylproline by predicted non-cytosolic proline peptidase (GLYPROPRO1e)
   H2O + Glycylproline => L-Proline + Glycine  (extracellular)
   Genes: BT_0587

59. Heparin Lyase I, extracellular (HEPARL1_e)
   2 H2O + heparan sulfate proteoglycan => 2 H+ + Glucosamine 2,6-sulfate + Product 1 HEPARL1_e, IdoA-GlcN2,6diS-GlcA-GlcN2,3,6triS + Product 2 HEPARL1_e, IdoA2S-GlcN2,6diS-IdoA2S-GlcNAc3S-GlcA-Gal-Gal-Xyl-L-Ser (protein)  (extracellular)
   Genes: BT_4675

60. N-sulfoglucosamine sulfohydrolase, heparin degradation (GAM2STASE_HS1)
   2 H2O + Glucosamine 2,6-sulfate => H+ + 2 Sulfate + D-Glucosamine  (extracellular)
   Genes: (BT_1624 and BT_0238) or (BT_3796 and BT_0238)

61. Iduronidase, heparin degradation (IDOURASE_HS1)
   H2O + Product 1 HEPARL1_e, IdoA-GlcN2,6diS-GlcA-GlcN2,3,6triS => Product IDOURASE_HS1, GlcN2,6diS-GlcA-GlcN2,3,6triS + L-Iduronate  (extracellular)

62. N-acetylglucosamine-6-sulfatase, heparin degradation (AS6TASE_HS1)
   2 H2O + Product IDOURASE_HS1, GlcN2,6diS-GlcA-GlcN2,3,6triS => 2 H+ + Product AS6TASE_HS1, GlcN2S-GlcA-GlcN2,3diS + 2 Sulfate  (extracellular)
   Genes: BT_4656 and BT_0238

63. N-acetylglucosamine-3-sulfatase, heparin degradation (AS3TASE_HS1)
   H2O + Product AS6TASE_HS1, GlcN2S-GlcA-GlcN2,3diS => H+ + Product AS3TASE_HS1, GlcN2S-GlcA-GlcN2S + Sulfate  (extracellular)

64. N-sulfoglucosamine sulfohydrolase, heparin degradation (GAM2STASE_HS2)
   2 H2O + Product AS3TASE_HS1, GlcN2S-GlcA-GlcN2S => 2 H+ + 2 Sulfate + Product GAM2STASE_HS2, GlcN-GlcA-GlcN  (extracellular)
   Genes: (BT_1624 and BT_0238) or (BT_3796 and BT_0238)

65. Alpha-N-acetylglucosaminidase, heparin degradation (GLCNACASE_HS1)
   2 H2O + 2 H+ + Product GAM2STASE_HS2, GlcN-GlcA-GlcN => D-Glucuronate + 2 D-Glucosamine  (extracellular)
   Genes: BT_0438 or BT_3590 or BT_4359

66. Iduronate 2-sulfatase, heparin degradation (IS2TASE_HS1)
   2 H2O + Product 2 HEPARL1_e, IdoA2S-GlcN2,6diS-IdoA2S-GlcNAc3S-GlcA-Gal-Gal-Xyl-L-Ser (protein) => 4 H+ + 2 Sulfate + Product IS2TASE_HS1, IdoA-GlcN2,6diS-IdoA-GlcNAc3S-GlcA-Gal-Gal-Xyl-L-Ser (protein)  (extracellular)
   Genes: (BT_0238 and BT_0756) or (BT_0238 and BT_2914)

67. Iduronidase, heparin degradation (IDOURASE_HS2)
   H2O + Product IS2TASE_HS1, IdoA-GlcN2,6diS-IdoA-GlcNAc3S-GlcA-Gal-Gal-Xyl-L-Ser (protein) => Product IDOURASE_HS2, GlcN2,6diS-IdoA-GlcNAc3S-GlcA-Gal-Gal-Xyl-L-Ser (protein) + L-Iduronate  (extracellular)

68. N-acetylglucosamine-6-sulfatase, heparin degradation (AS6TASE_HS2)
   H2O + Product IDOURASE_HS2, GlcN2,6diS-IdoA-GlcNAc3S-GlcA-Gal-Gal-Xyl-L-Ser (protein) => H+ + Sulfate + Product AS6TASE_HS2, GlcN2S-IdoA-GlcNAc3S-GlcA-Gal-Gal-Xyl-L-Ser (protein)  (extracellular)
   Genes: BT_4656 and BT_0238

69. N-acetylglucosamine-3-sulfatase, heparin degradation (AS3TASE_HS2)
   H2O + Product AS6TASE_HS2, GlcN2S-IdoA-GlcNAc3S-GlcA-Gal-Gal-Xyl-L-Ser (protein) => H+ + Sulfate + Product AS3TASE_HS2, GlcN2S-IdoA-GlcNAc-GlcA-Gal-Gal-Xyl-L-Ser (protein)  (extracellular)

70. N-sulfoglucosamine sulfohydrolase, heparin degradation (GAM2STASE_HS3)
   H2O + Product AS3TASE_HS2, GlcN2S-IdoA-GlcNAc-GlcA-Gal-Gal-Xyl-L-Ser (protein) => H+ + Sulfate + Product GAM2STASE_HS3, GlcN-IdoA-GlcNAc-GlcA-Gal-Gal-Xyl-L-Ser (protein)  (extracellular)
   Genes: (BT_1624 and BT_0238) or (BT_3796 and BT_0238)

71. Alpha-N-acetylglucosaminidase, heparin degradation (GLCNACASE_HS2)
   H2O + H+ + Product GAM2STASE_HS3, GlcN-IdoA-GlcNAc-GlcA-Gal-Gal-Xyl-L-Ser (protein) => D-Glucosamine + Product GLCNACASE_HS2, GlcA-GlcNAc-IdoA-Gal-Gal-Xyl-L-Ser (protein)  (extracellular)
   Genes: BT_0438 or BT_3590 or BT_4359

72. Beta-glucuronidase, heparin degradation (GLCAASE_HSe)
   H2O + Product GLCNACASE_HS2, GlcA-GlcNAc-IdoA-Gal-Gal-Xyl-L-Ser (protein) => D-Glucuronate + Product GLCAASE_HS, GlcNAc-IdoA-Gal-Gal-Xyl-L-Ser (protein)  (extracellular)
   Genes: BT_3292 or BT_4151

73. Alpha-N-acetylglucosaminidase, heparin degradation (GLCNACASE_HS3)
   H2O + Product GLCAASE_HS, GlcNAc-IdoA-Gal-Gal-Xyl-L-Ser (protein) => N-Acetyl-D-glucosamine + Product GLCNACASE_HS3, IdoA-Gal-Gal-Xyl-L-Ser (protein)  (extracellular)
   Genes: BT_0438 or BT_3590 or BT_4359

74. Iduronidase, heparin degradation (IDOURASE_HS3)
   H2O + Product GLCNACASE_HS3, IdoA-Gal-Gal-Xyl-L-Ser (protein) => Product IDOURASE_HS3, Gal-Gal-Xyl-L-Ser (protein) + L-Iduronate  (extracellular)

75. Extracellular beta-galactosidase, heparin degradation (GALASE_HSe)
   2 H2O + Product IDOURASE_HS3, Gal-Gal-Xyl-L-Ser (protein) => 2 D-Galactose + Undegradable product GALASE_HS, Xyl-L-Ser (protein)  (extracellular)
   Genes: BT_0290 or BT_0461 or BT_0757 or BT_0983 or BT_0992 or BT_0993 or BT_0996 or BT_1626 or BT_2190 or BT_2680 or BT_2922 or BT_2969 or BT_3092 or BT_3114 or BT_3179 or BT_3293 or BT_3340 or BT_3513 or BT_3654 or BT_4050 or BT_4152 or BT_4156 or BT_4160 or BT_4181 or BT_4241 or BT_4667 or BT_4684

76. Homogalacturonan degradation (citrus HG, 100 residues) (HOMOGALASEe)
   100 H2O + Homogalacturonan, 100 galacturonate residues. Assumed to be methylated/ acetylated in every 5th residue. Citrus HG consists of 72-100 galacturonate residues and has a methylesterification degree of 22,9% (PMID: 11278866). => 20 Acetate + 100 D-Galacturonate + 20 Methanol  (extracellular)
   Genes: (BT_4146 or BT_4149 or BT_4153 or BT_4155 or BT_4170 or BT_4183 or BT_4115 or BT_4116 or BT_4119 or BT_4123) and BT_4150 and BT_4175 and (BT_4109 or BT_4110) and ((BT_4670 and BT_4671) or (BT_4164 and BT_4165) or (BT_4113 and BT_4114) or (BT_4121 and BT_4122) or (BT_3680 and BT_3681))

77. homoserine dehydrogenase (NADH), irreversible (HSDxi2)
   H+ + NADH + L-Aspartate 4-semialdehyde => NAD+ + L-Homoserine  (cytoplasm)
   Genes: BT_2403

78. homoserine dehydrogenase (NADPH), irreversible (HSDyi2)
   H+ + NADPH + L-Aspartate 4-semialdehyde => NADP+ + L-Homoserine  (cytoplasm)
   Genes: BT_2403

79. Inulin degradation, extracellular (INULINASEe)
   25 H2O + Chicory inulin, 30 monosaccharide units (29 fru, 1 glc) on average => 25 D-Fructose + Kestopentaose (4 fru, 1 glc inulin-type fructo-oligosaccharide)  (extracellular)
   Genes: BT_1759 or BT_3082

80. (2R,3S)-3-methylmalate:NAD+ oxidoreductase (IPMD2)
   D-erythro-3-Methylmalate + NAD+ => CO2 + NADH + 2-Oxobutanoate  (cytoplasm)
   Genes: BT_1857

81. alpha-fucosidase, Lactodifucotetraose (extracellular) (LACDFUCTTR_FUCASEe)
   H2O + Lactodifucotetraose (HMO, PMID:11425797) => 2-Fucosyllactose (HMO, PMID:11425797) + L-Fucose  (extracellular)
   Genes: (BT_1625 or BT_4136) and ((BT_4134 and BT_4135) or (BT_1630 and BT_1631))

82. alpha-fucosidase, 2-fucosyllactose (extracellular) (2FUCLAC_FUCASEe)
   2-Fucosyllactose (HMO, PMID:11425797) + H2O => L-Fucose + Lactose  (extracellular)
   Genes: (BT_1625 or BT_4136) and ((BT_4134 and BT_4135) or (BT_1630 and BT_1631))

83. alpha-fucosidase, Lacto-N-difucohexaose (extracellular) (LACNDFUCHX_FUCASEe)
   H2O + Lacto-N-difucohexaose (HMO, PMID:11425797) => L-Fucose + Lacto-N-fucopentaose (HMO, PMID:11425797)  (extracellular)
   Genes: (BT_1625 or BT_4136) and ((BT_4134 and BT_4135) or (BT_1630 and BT_1631))

84. alpha-fucosidase, Lacto-N-fucopentaose (extracellular) (LACNFUCPT_FUCASEe)
   H2O + Lacto-N-fucopentaose (HMO, PMID:11425797) => L-Fucose + Lacto-N-tetraose (HMO, PMID:11425797)  (extracellular)
   Genes: (BT_1625 or BT_4136) and ((BT_4134 and BT_4135) or (BT_1630 and BT_1631))

85. Hydrolysis of L-Leucylglycine (LEUGLY1c)
   H2O + Leucylglycine => Glycine + L-Leucine  (cytoplasm)
   Genes: BT_3464 or BT_3926 or BT_3996 or BT_0149 or BT_4193 or BT_3254 or BT_1260 or BT_1261 or BT_1314

86. hydrolysis of Leucylglycine by predicted non-cytosolic leucine peptidase (LEUGLYLAPe)
   H2O + Leucylglycine => Glycine + L-Leucine  (extracellular)
   Genes: BT_2548

87. Hydrolysis of L-leucyl-L-leucine (LEULEU1c)
   H2O + Leucylleucine => 2 L-Leucine  (cytoplasm)
   Genes: BT_3464 or BT_3926 or BT_3996 or BT_0149 or BT_4193 or BT_3254 or BT_1260 or BT_1261 or BT_1314

88. hydrolysis of Leucylleucine by predicted non-cytosolic leucine peptidase (LEULEULAPe)
   H2O + Leucylleucine => 2 L-Leucine  (extracellular)
   Genes: BT_2548

89. beta-mannosidase, mannopentaose degradation (MANA4e)
   H2O + mannopentaose => D-Mannose + mannotetraose  (extracellular)
   Genes: BT_0458 or BT_2855 or BT_4074 or BT_2432 or BT_3599

90. beta-mannosidase, mannotetraose degradation (MANA3e)
   H2O + mannotetraose => D-Mannose + mannotriose (beta-1,4)  (extracellular)
   Genes: BT_0458 or BT_2855 or BT_4074 or BT_2432 or BT_3599

91. beta-mannosidase, mannotriose degradation (MANA2e)
   H2O + mannotriose (beta-1,4) => D-Mannose + Mannobiose (beta-1,4)  (extracellular)
   Genes: BT_0458 or BT_2855 or BT_4074 or BT_2432 or BT_3599

92. beta-mannosidase, mannobiose degradation (MANA1e)
   H2O + Mannobiose (beta-1,4) => 2 D-Mannose  (extracellular)
   Genes: BT_0458 or BT_2855 or BT_4074 or BT_2432 or BT_3599 or BT_1769 or BT_1878 or BT_2199 or BT_3773 or BT_3784 or BT_3858 or BT_3962 or BT_3965 or BT_3990 or BT_3991 or BT_4073 or BT_4092 or BT_4093

93. Maltodextrin glucosidase (maltoheptaose), extracellular (MLTG5e)
   H2O + Maltoheptaose => D-Glucose + Maltohexaose  (extracellular)
   Genes: (BT_3698 and BT_3701 and BT_3702) or (BT_0773 and BT_3701 and BT_3702) or (BT_4305 and BT_3701 and BT_3702)

94. Maltodextrin glucosidase (maltohexaose), extracellular (MLTG4e)
   H2O + Maltohexaose => D-Glucose + Maltopentaose  (extracellular)
   Genes: (BT_3698 and BT_3701 and BT_3702) or (BT_0773 and BT_3701 and BT_3702) or (BT_4305 and BT_3701 and BT_3702)

95. Maltodextrin glucosidase (maltopentaose), extracellular (MLTG3e)
   H2O + Maltopentaose => D-Glucose + Maltotetraose  (extracellular)
   Genes: BT_3703 or BT_3704

96. Maltodextrin glucosidase (maltotetraose), extracellular (MLTG2e)
   H2O + Maltotetraose => D-Glucose + Maltotriose  (extracellular)
   Genes: BT_3703 or BT_3704

97. sialidase, Sialyllacto-N-tetraose (NEULACNTTR_SIASEe)
   H2O + Sialyllacto-N-tetraose (HMO, PMID: 17002410) => N-Acetylneuraminate + Lacto-N-tetraose (HMO, PMID:11425797)  (extracellular)
   Genes: BT_0455 or BT_2194 or BT_2892

98. Oligofructose degradation by extracellular fructanase (OLIGOFRUASEe)
   4 H2O + Oligofructose, polymerization average 4 units of beta-2,1-fructose per chain => 4 D-Fructose  (extracellular)
   Genes: BT_1759 or BT_3082

99. Pectic galactan (potato) degradation, extracellular (PECTICGALASEe)
   99 H2O + Pectic galactan (potato), gal: arab-L: rmn: galur = 78: 9: 4: 9 (www.megazyme.com). Assumed to consist of 100 sugars per macromolecule (I could not find information). => 2 Acetate + 9 L-Arabinose + 78 D-Galactose + 4 L-Rhamnose + 9 D-Galacturonate + 2 Methanol  (extracellular)
   Genes: (BT_0348 or BT_0360 or BT_0367 or BT_0368 or BT_0369) and (BT_4667 or BT_4668 or BT_4152) and (BT_4146 or BT_4149 or BT_4153 or BT_4155 or BT_4160 or BT_4170 or BT_4183 or BT_4115 or BT_4116 or BT_4119 or BT_4123) and (BT_4150 or BT_4173) and BT_4175 and (BT_4109 or BT_4110) and ((BT_0361 and BT_0362) or (BT_0363 and BT_0364) or (BT_4670 and BT_4671) or (BT_4164 and BT_4165) or (BT_4113 and BT_4114) or (BT_4121 and BT_4122))

100. Pectin degradation by extracellular pectate lyase and pectinesterase, gut microbiota specific (PECTIN_DEG2e)
   H+ + pectins => 195 Methanol + 195 4-(4-Deoxy-alpha-D-gluc-4-enuronosyl)-D-galacturonate, Unsaturated digalacturonate  (extracellular)
   Genes: (BT_4115 or BT_4116) and BT_4110

101. Oligogalacturonate lyase (extracellular) (OGALURLe)
   4-(4-Deoxy-alpha-D-gluc-4-enuronosyl)-D-galacturonate, Unsaturated digalacturonate => 2 4-Deoxy-L-threo-5-hexosulose uronate  (extracellular)
   Genes: BT_4115 or BT_4116

102. phosphoenolpyruvate mutase (PEPM)
   Phosphoenolpyruvate <=> 3-Phosphonopyruvate  (cytoplasm)
   Genes: BT_1720

103. phosphonopyruvate decarboxylase (3POPDC)
   H+ + 3-Phosphonopyruvate => phosphonoacetaldehyde + CO2  (cytoplasm)
   Genes: BT_1719

104. ethanolamine phosphotransferase (n-C16:0) (PEPT160)
   H+ + phosphatidylethanolamine (dihexadecanoyl, n-C16:0) + CMP => CDP-ethanolamine(1-) + 1,2-Diacyl-sn-glycerol (dihexadecanoyl, n-C16:0)  (cytoplasm)

105. Bile acid hydrolase (taurocholate) (TCHOLAH)
   H2O + taurocholic acid => H+ + Cholate + Taurine  (cytoplasm)
   Genes: BT_1259 or BT_2086

106. UDP-3-O-(anteiso-C17)glycosamine acyltransferase (U23GAAT_BT)
   15-methyl-3-hydroxy-hexa-decanoyl-ACP + UDP-3-O(3-hydroxypalmetoyl)-D-glucosamine => H+ + acyl carrier protein + UDP-2(3-hydroxypalmitoyl)-3(anteiso-C17)glucosamine  (cytoplasm)
   Genes: BT_4207

107. UDP-sugar hydrolase (USHD_BT)
   H2O + UDP-2(3-hydroxypalmitoyl)-3(anteiso-C17)glucosamine => 2 H+ + UMP + lipidX_BT  (cytoplasm)
   Genes: BT_3697

108. lipidA_bt disaccaride synthase (LPADSS_BT)
   lipidX_BT + u2ga_bt => 2 H+ + UDP + lipidAds_BT  (cytoplasm)
   Genes: BT_4004

109. u2gaat (U2GAAT_BT)
   R-3-hydroxypalmitoyl-[acyl-carrier protein] + UDP-glucosamine => acyl carrier protein + UDP-2-hydroxyoctadecanoyl-D-glucosamine  (cytoplasm)

110. u2gaat2 (U2GAAT2_BT)
   15-methyl-3-hydroxy-hexa-decanoyl-ACP + UDP-2-hydroxyoctadecanoyl-D-glucosamine => acyl carrier protein + u2ga_bt  (cytoplasm)

111. UDP-glucuronate 5'-epimerase (UDPGLCURE)
   UDP-D-glucuronate <=> UDP-L-iduronate  (cytoplasm)
   Genes: BT_0600 or BT_1342 or BT_0380